One subsystem of 11172 (SBRG/Pseudomonas_putida_GEMs), a genome-scale metabolic model of an organism or community that the file does not name: 11 reactions and 20 genes.
The model file names no subsystems; reactions are grouped by the subsystem or pathway that their identifiers have in BiGG, VMH, KEGG or MetaCyc, so a group may be only a fragment of its pathway.

1. Glycolaldehyde dehydrogenase, EC 1.2.1.21
   Glycolaldehyde + H2O + NAD+ -> Glycolate + 2 H+ + NADH  (cytosol)
   Genes: PP_2680 or PP_0545

2. 2 amino 4 hydroxy 6 hydroxymethyldihydropteridine diphosphokinase, EC 2.7.6.3
   2 Amino 4 hydroxy 6 hydroxymethyl 7 8 dihydropteridine + ATP -> 2 Amino 4 hydroxy 6 hydroxymethyl 7 8 dihydropteridine diphosphate + AMP + H+  (cytosol)
   Genes: PP_0393 or 12633_04729
   MetaNetX MNXR100693

3. dihydropteroate synthase, EC 2.5.1.15
   2 Amino 4 hydroxy 6 hydroxymethyl 7 8 dihydropteridine diphosphate + 4-Aminobenzoate -> Dihydropteroate + Diphosphate  (cytosol)
   Genes: PP_4717

4. 5 formethyltetrahydrofolate cyclo ligase, EC 6.3.3.2
   5-Formyltetrahydrofolate + ATP -> ADP + 5,10-Methenyltetrahydrofolate + Phosphate  (cytosol)
   Genes: 12633_05329

5. methylenetetrahydrofolate dehydrogenase NADP, EC 1.5.1.5
   5,10-Methylenetetrahydrofolate + NADP+ <-> 5,10-Methenyltetrahydrofolate + NADPH  (cytosol)
   Genes: 12633_01833 or 12633_03359

6. Tetrahydrofolate aminomethyltransferase, EC 2.1.2.10
   H2O + 5,10-Methenyltetrahydrofolate -> 5-Formyltetrahydrofolate + H+  (cytosol)
   Genes: PP_0671

7. Aminomethyltransferase, EC 2.1.2.10
   5-Formyltetrahydrofolate + H+ -> H2O + 5,10-Methenyltetrahydrofolate  (cytosol)
   Genes: PP_0986 or PP_5194

8. methenyltetrahydrofolate cyclohydrolase, EC 3.5.4.9
   H2O + 5,10-Methenyltetrahydrofolate <-> 10-Formyltetrahydrofolate + H+  (cytosol)
   Genes: folD-II [PP_2265] or folD-I [PP_1945]

9. formyltetrahydrofolate deformylase, EC 3.5.1.10
   10-Formyltetrahydrofolate + H2O -> Formate + H+ + 5,6,7,8-Tetrahydrofolate  (cytosol)
   Genes: 12633_00357 or 12633_03358 or 12633_04458

10. Glycine Cleavage System, EC 1.4.4.2, 1.8.1.4, 2.1.2.10
   Glycine + NAD+ + 5,6,7,8-Tetrahydrofolate -> CO2 + 5,10-Methylenetetrahydrofolate + NADH + Ammonium  (cytosol)
   Genes: PP_0989 and PP_0988 and PP_0986 and PP_4187

11. 5 10 methylenetetrahydrofolate reductase NADH, EC 1.5.1.20
   2 H+ + 5,10-Methylenetetrahydrofolate + NADH -> 5-Methyltetrahydrofolate + NAD+  (cytosol)
   Genes: PP_4977

Subsystem: Folate Metabolism